Selenocompound metabolism in Campylobacter lari (strain RM2100 / D67 / ATCC BAA-1060)
Subsystem of Path2Models BMID000000141188, a genome-scale metabolic model of Campylobacter lari (strain RM2100 / D67 / ATCC BAA-1060). It holds 8 reactions and 11 genes.
The model assigns no subsystems; reactions are grouped by the KEGG pathway of their KEGG reaction, so a group may be only a fragment of its pathway. Arrows are two-way because the pipeline did not curate directions.

- 2 H(+) + 3 H2O + 3 NADP(+) + hydrogen selenide <=> 5 H(+) + selenous acid + 3 NADPH in the intracellular. Hydrogen selenide:NADP+ oxidoreductase (EC 1.8.1.2, 1.8.1.9), encoded by Cla_0922 or Cla_1411.
- H(+) + selenous acid + 4 glutathione <=> glutathione disulfide(2-) + 3 H2O + selenodiglutathione(2-) in the intracellular. R09367, no gene assigned.
- H2O + ATP + hydrogen selenide <=> H(+) + selenophosphate + AMP + phosphate in the intracellular. ATP:selenide, water phosphotransferase (EC 2.7.9.3), encoded by Cla_0362 or MetaCyc_GH7X_361_MONOMER.
- H(+) + phosphate + L-selenocysteinyl-tRNA(Sec) <=> selenophosphate + L-seryl-tRNA(Sec) in the intracellular. selenophosphate:L-seryl-tRNASec selenium transferase (EC 2.9.1.1), encoded by Cla_1286 or MetaCyc_GH7X_1284_MONOMER.
- 2 H(+) + selenic acid + ATP <=> 2 H(+) + diphosphate(3-) + adenosine 5'-phosphoselenate in the intracellular. ATP:selenate adenylyltransferase (EC 2.7.7.4), encoded by Cla_0243 or MetaCyc_GH7X_243_MONOMER.
- diphosphate(3-) + AMP + Sem-tRNA(Met) <=> L-selenomethionine + ATP + tRNA(Met) in the intracellular. Selenomethionine:tRNAMet ligase (AMP-forming) (EC 6.1.1.10), encoded by Cla_0724.
- 2 H(+) + NH4(+) + pyruvate + selenohomocysteine <=> 2 H(+) + L-selenocystathionine + H2O in the intracellular. Selenocystathionine L-homocysteine-lyase (deaminating) (EC 4.4.1.8), encoded by Cla_0279 or MetaCyc_GH7X_279_MONOMER.
- 2 H2O + 2 NADP(+) + methylselenol <=> 2 H(+) + Methylselenic acid + 2 NADPH in the intracellular. methaneselenol:NADP+ oxidoreductase (EC 1.8.1.9), encoded by Cla_0922 or Cla_1411.

Genes: Cla_0922, Cla_1411, Cla_0362, MetaCyc_GH7X_361_MONOMER, Cla_0724, Cla_0243, MetaCyc_GH7X_243_MONOMER, Cla_1286, MetaCyc_GH7X_1284_MONOMER, Cla_0279, MetaCyc_GH7X_279_MONOMER